Pyrimidine metabolism in Acinetobacter calcoaceticus (strain PHEA-2)
Subsystem of Path2Models BMID000000141987, a genome-scale metabolic model of Acinetobacter calcoaceticus (strain PHEA-2). It holds 61 reactions and 65 genes.
The model assigns no subsystems; reactions are grouped by the KEGG pathway of their KEGG reaction, so a group may be only a fragment of its pathway. Arrows are two-way because the pipeline did not curate directions.

1. ATP:UMP phosphotransferase (MNXR56029_i), EC 2.7.4.14, 2.7.4.22, 2.7.4.25, 2.7.4.4
   UDP + ADP <-> ATP + UMP(2-)  (intracellular)
   Genes: pyrH or cmk or MetaCyc_GH86_973_MONOMER or MetaCyc_GH86_1471_MONOMER

2. UMP:diphosphate phospho-alpha-D-ribosyltransferase (MNXR56037_i), EC 2.4.2.9
   uracil + 5-phosphoribosyl diphosphate <-> diphosphate(3-) + UMP(2-)  (intracellular)
   Genes: upp or MetaCyc_GH86_31_MONOMER

3. Orotidine-5'-phosphate:diphosphate phospho-alpha-D-ribosyl-transferase (MNXR55810_i), EC 2.4.2.10
   orotate + 5-phosphoribosyl diphosphate <-> diphosphate(3-) + orotidine 5'-phosphate(3-)  (intracellular)
   Genes: pyrE or MetaCyc_GH86_2863_MONOMER

4. orotidine-5'-phosphate carboxy-lyase (UMP-forming) (MNXR3967_i), EC 4.1.1.23
   H(+) + orotidine 5'-phosphate(3-) <-> CO(2) + UMP(2-)  (intracellular)
   Genes: pyrF or MetaCyc_GH86_977_MONOMER

5. Uridine 5'-monophosphate phosphohydrolase (MNXR3875_i), EC 3.1.3.1, 3.1.3.2, 3.1.3.25, 3.1.3.31, 3.1.3.5, 3.1.4.16
   H2O + UMP(2-) <-> uridine + phosphate  (intracellular)
   Genes: BDGL_001126 or surE

6. ATP:uridine 5'-phosphotransferase (MNXR5306_i), EC 2.7.1.48
   H(+) + ADP + UMP(2-) <-> uridine + ATP  (intracellular)

7. Cytidine aminohydrolase (MNXR1374_i), EC 3.5.4.5
   H(+) + H2O + cytidine <-> NH4(+) + uridine  (intracellular)

8. CTP aminohydrolase (MNXR1476_i), EC 3.5.4.13
   H(+) + H2O + CTP(3-) <-> UTP (3-) + NH4(+)  (intracellular)
   Genes: dcd

9. UTP:ammonia ligase (ADP-forming) (MNXR1317_i), EC 6.3.4.2
   2 H(+) + CTP(3-) + ADP + phosphate <-> UTP (3-) + NH4(+) + ATP  (intracellular)
   Genes: pyrG

10. dCTP aminohydrolase (MNXR1475_i), EC 3.5.4.13, 3.5.4.14
   H(+) + H2O + dCTP(3-) <-> NH4(+) + dUTP(3-)  (intracellular)
   Genes: dcd or MetaCyc_GH86_54_MONOMER

11. dUTP nucleotidohydrolase (MNXR1816_i), EC 3.6.1.19, 3.6.1.23
   H2O + dUTP(3-) <-> H(+) + diphosphate(3-) + dUMP  (intracellular)
   Genes: dut or BDGL_003381 or MetaCyc_GH86_157_MONOMER

12. ATP:dUMP phosphotransferase (MNXR56041_i), EC 2.7.4.14, 2.7.4.22, 2.7.4.25, 2.7.4.4, 2.7.4.9, 2.7.4.-
   dUDP + ADP <-> dUMP + ATP  (intracellular)
   Genes: tmk

13. 5,10-Methylenetetrahydrofolate:dUMP C-methyltransferase (MNXR5095_i), EC 2.1.1.45
   (6R)-5,10-methylenetetrahydrofolate + dUMP <-> dTMP + dihydrofolate(2-)  (intracellular)
   Genes: thyA or MetaCyc_GH86_542_MONOMER or MetaCyc_GH86_3441_MONOMER

14. ATP:dTMP phosphotransferase (MNXR55303_i), EC 2.7.4.12, 2.7.4.9
   dTDP + ADP <-> dTMP + ATP  (intracellular)
   Genes: tmk or MetaCyc_GH86_2021_MONOMER

15. Thymidylate 5'-phosphohydrolase (MNXR3878_i), EC 3.1.3.35, 3.1.3.5
   H2O + dTMP <-> thymidine + phosphate  (intracellular)
   Genes: BDGL_001126 or surE

16. ATP:thymidine 5'-phosphotransferase (MNXR5091_i), EC 2.7.1.21
   H(+) + dTMP + ADP <-> ATP + thymidine  (intracellular)

17. thymidine:phosphate deoxy-alpha-D-ribosyltransferase (MNXR5093_i), EC 2.4.2.2, 2.4.2.4
   thymidine + phosphate <-> thymine + 2-deoxy-alpha-D-ribose 1-phosphate(2-)  (intracellular)

18. UTP:RNA uridylyltransferase (MNXR59158_i), EC 2.7.7.48, 2.7.7.52, 2.7.7.6
   diphosphate(3-) + A 3'-phosphopolynucleotide <-> UTP (3-) + A 3'-phosphopolynucleotide  (intracellular)
   Genes: rpoA or rpoZ or rpoB or rpoC

19. polyribonucleotide:phosphate uridylyltransferase (MNXR59153_i), EC 2.7.7.8
   UDP + A 3'-phosphopolynucleotide <-> A 3'-phosphopolynucleotide + phosphate  (intracellular)
   Genes: pnp

20. CTP:RNA cytidylyltransferase (DNA-directed) (MNXR59157_i), EC 2.7.7.48, 2.7.7.6
   A 3'-phosphopolynucleotide + CTP(3-) <-> diphosphate(3-) + A 3'-phosphopolynucleotide  (intracellular)
   Genes: rpoA or rpoZ or rpoB or rpoC

21. polyribonucleotide:phosphate cytidylyltransferase (MNXR59155_i), EC 2.7.7.8
   CDP + A 3'-phosphopolynucleotide <-> A 3'-phosphopolynucleotide + phosphate  (intracellular)
   Genes: pnp

22. Deoxycytidine triphosphate:DNA deoxynucleotidyltransferase (DNA-directed) (MNXR14584_i), EC 2.7.7.7
   diphosphate(3-) + DNA <-> dCTP(3-) + DNA  (intracellular)
   Genes: dnaE or holB or dnaX or dnaN or holC or holA or polA

23. ATP:dCDP phosphotransferase (MNXR55764_i), EC 2.7.4.6
   H(+) + ATP + dCDP <-> dCTP(3-) + ADP  (intracellular)
   Genes: ndk or MetaCyc_GH86_3481_MONOMER

24. deoxythymidine triphosphate:DNA deoxynucleotidyltransferase (DNA-directed) (MNXR14585_i), EC 2.7.7.7
   diphosphate(3-) + DNA <-> dTTP(3-) + DNA  (intracellular)
   Genes: dnaE or holB or dnaX or dnaN or holC or holA or polA

25. ATP:dTDP phosphotransferase (MNXR55761_i), EC 2.7.4.6
   H(+) + dTDP + ATP <-> dTTP(3-) + ADP  (intracellular)
   Genes: ndk or MetaCyc_GH86_3481_MONOMER

26. Uridine triphosphate pyrophosphohydrolase (MNXR3903_i), EC 3.1.3.31, 3.1.4.1, 3.6.1.19, 3.6.1.23, 3.6.1.8, 3.6.1.9
   H(+) + diphosphate(3-) + UMP(2-) <-> UTP (3-) + H2O  (intracellular)
   Genes: BDGL_003381

27. ATP:UDP phosphotransferase (MNXR55759_i), EC 2.7.4.6
   H(+) + UDP + ATP <-> UTP (3-) + ADP  (intracellular)
   Genes: ndk or MetaCyc_GH86_3481_MONOMER

28. UTP:L-glutamine amido-ligase (ADP-forming) (MNXR32700_i), EC 6.3.4.2
   2 H(+) + CTP(3-) + ADP + L-glutamate + phosphate <-> UTP (3-) + H2O + ATP + L-glutamine zwitterion  (intracellular)
   Genes: pyrG or MetaCyc_GH86_1391_MONOMER or MetaCyc_GH86_1776_MONOMER

29. hydrogen-carbonate:L-glutamine amido-ligase (ADP-forming, carbamate-phosphorylating) (MNXR33037_i), EC 6.3.5.5
   H2O + 2 ATP + L-glutamine zwitterion + bicarbonate <-> 2 H(+) + carbamoyl phosphate(2-) + 2 ADP + L-glutamate + phosphate  (intracellular)
   Genes: carA or carB or MetaCyc_GH86_2156_MONOMER or MetaCyc_GH86_2157_MONOMER

30. carbamoyl-phosphate:L-aspartate carbamoyltransferase (MNXR856_i), EC 2.1.3.2
   H(+) + N-carbamoyl-L-aspartate(2-) + phosphate <-> carbamoyl phosphate(2-) + L-aspartate(1-)  (intracellular)
   Genes: pyrB or MetaCyc_GH86_452_MONOMER

31. UTP phosphohydrolase (MNXR55756_i), EC 3.1.3.31, 3.1.3.8, 3.6.1.15, 3.6.1.28, 3.6.1.3, 3.6.1.39, 3.6.1.5, 3.6.1.6, 3.6.1.9, 3.6.3.44, 3.6.4.1, 3.6.4.12, 3.6.4.13, 3.6.4.2, 3.6.4.8, 3.6.4.9
   H(+) + H(+) + UDP + phosphate <-> UTP (3-) + H2O  (intracellular)

32. ATP:dUDP phosphotransferase (MNXR55763_i), EC 2.7.4.6
   H(+) + ATP + dUDP <-> dUTP(3-) + ADP  (intracellular)
   Genes: ndk or MetaCyc_GH86_3481_MONOMER

33. R09983 (MNXR19160_i), EC 3.5.1.-
   H(+) + H2O + (Z)-3-aminoacrylate <-> NH4(+) + 3-oxopropanoate  (intracellular)
   Genes: rutD

34. 3-hydroxypropionate:NADP+ oxidoreductase (MNXR8993_i), EC 1.1.1.-, 1.1.1.298
   H(+) + 3-oxopropanoate + NADPH <-> NADP(+) + 3-hydroxypropanoate  (intracellular)
   Genes: BDGL_001983 or rutE

35. NADPH:oxidized-thioredoxin oxidoreductase (MNXR5117_i), EC 1.6.4.5, 1.8.1.9
   H(+) + thioredoxin disulfide + NADPH <-> thioredoxin + NADP(+)  (intracellular)
   Genes: trxB or MetaCyc_GH86_145_MONOMER or MetaCyc_GH86_3175_MONOMER

36. 2'-Deoxyuridine 5'-diphosphate:oxidized-thioredoxin 2'-oxidoreductase (MNXR55892_i), EC 1.17.4.1
   thioredoxin + UDP <-> thioredoxin disulfide + H2O + dUDP  (intracellular)
   Genes: nrdB or nrdA or MetaCyc_GH86_11_MONOMER or MetaCyc_GH86_13_MONOMER

37. 2'-Deoxycytidine diphosphate:oxidized-thioredoxin 2'-oxidoreductase (MNXR55890_i), EC 1.17.4.1
   thioredoxin + CDP <-> thioredoxin disulfide + H2O + dCDP  (intracellular)
   Genes: nrdB or nrdA or MetaCyc_GH86_11_MONOMER or MetaCyc_GH86_13_MONOMER

38. ATP:dCMP phosphotransferase (MNXR55188_i), EC 2.7.4.14, 2.7.4.25, 2.7.4.-
   dCDP + ADP <-> dCMP(2-) + ATP  (intracellular)
   Genes: cmk or MetaCyc_GH86_973_MONOMER

39. 2'-Deoxycytidine 5'-monophosphate phosphohydrolase (MNXR3876_i), EC 3.1.3.-, 3.1.3.5
   H2O + dCMP(2-) <-> 2'-deoxycytidine + phosphate  (intracellular)
   Genes: BDGL_001126 or surE

40. dCDP nucleotidohydrolase (MNXR55753_i), EC 3.6.1.12, 3.6.1.15, 3.6.1.19, 3.6.1.6, 3.6.1.9
   H2O + dCDP <-> H(+) + dCMP(2-) + phosphate  (intracellular)
   Genes: cmk

41. Cytosine aminohydrolase (MNXR1306_i), EC 3.5.4.1
   H(+) + H2O + cytosine <-> NH4(+) + uracil  (intracellular)
   Genes: MetaCyc_GH86_573_MONOMER

42. uracil,FMNH2:oxygen oxidoreductase (uracil hydroxylating, ring-opening) (MNXR61268_i), EC 1.14.99.46
   H(+) + (Z)-3-ureidoacrylate peracid + flavin mononucleotide <-> uracil + FMNH2 + dioxygen  (intracellular)
   Genes: rutA or rutF or rutF

43. uracil hydro-lyase (adding D-ribose 5-phosphate;pseudouridine-5'-phosphate-forming) (MNXR56054_i), EC 3.2.-.-, 4.2.1.70
   H2O + pseudouridine 5'-phosphate(2-) <-> uracil + D-ribose 5-phosphate  (intracellular)
   Genes: MetaCyc_GH86_1615_MONOMER

44. Uridine:phosphate alpha-D-ribosyltransferase (MNXR4548_i), EC 2.4.2.2, 2.4.2.3
   uridine + phosphate <-> uracil + alpha-D-ribose 1-phosphate(2-)  (intracellular)

45. GTP:uridine 5'-phosphotransferase (MNXR56043_i), EC 2.7.1.48
   H(+) + uridine + GTP <-> H(+) + GDP(2-) + UMP(2-)  (intracellular)

46. GTP:cytidine 5'-phosphotransferase (MNXR55181_i), EC 2.7.1.-, 2.7.1.48
   H(+) + cytidine + GTP <-> H(+) + GDP(2-) + CMP  (intracellular)

47. UDP phosphohydrolase (MNXR55754_i), EC 3.1.3.31, 3.6.1.15, 3.6.1.22, 3.6.1.42, 3.6.1.5, 3.6.1.6, 3.6.1.9, 3.6.4.9
   UDP + H2O <-> H(+) + UMP(2-) + phosphate  (intracellular)

48. (S)-dihydroorotate:fumarate oxidoreductase (MNXR9364_i), EC 1.3.98.1
   orotate + succinate(2-) <-> (S)-dihydroorotate + fumarate(2-)  (intracellular)
   Genes: pyrD

49. (S)-dihydroorotate amidohydrolase (MNXR1576_i), EC 3.5.2.3
   H2O + (S)-dihydroorotate <-> H(+) + N-carbamoyl-L-aspartate(2-)  (intracellular)
   Genes: pyrC or pyrX or MetaCyc_GH86_353_MONOMER

50. (S)-dihydroorotate:quinone oxidoreductase (MNXR59294_i), EC 1.3.5.2
   orotate + a quinol <-> a quinone + (S)-dihydroorotate  (intracellular)
   Genes: pyrD

51. (S)-dihydroorotate:NAD+ oxidoreductase (MNXR5700_i), EC 1.3.1.14, 1.3.3.2, 1.3.99.11
   H(+) + NADH(2-) + orotate <-> (S)-dihydroorotate + NAD(+)  (intracellular)
   Genes: pyrD

52. Cytidine-5'-monophosphate phosphohydrolase (MNXR3877_i), EC 3.1.3.1, 3.1.3.2, 3.1.3.5
   H2O + CMP <-> cytidine + phosphate  (intracellular)
   Genes: BDGL_001126 or surE

53. ATP:cytidine 5'-phosphotransferase (MNXR1376_i), EC 2.7.1.-, 2.7.1.48, 2.7.1.76
   H(+) + CMP + ADP <-> ATP + cytidine  (intracellular)

54. (Z)-3-ureidoacrylate-peracid amidohydrolase (MNXR19130_i), EC 3.5.1.-, 3.5.1.110
   H2O + (Z)-3-ureidoacrylate peracid <-> H(+) + (Z)-3-aminoperacrylic acid + carbamate  (intracellular)
   Genes: rutB

55. R09982 (MNXR19159_i)
   (Z)-3-aminoperacrylic acid <-> (Z)-3-aminoacrylate  (intracellular)
   Genes: BDGL_002279

56. Ureidoacrylate amidohydrolase (MNXR19157_i), EC 3.5.1.110
   H2O + (Z)-3-ureidoacrylate <-> H(+) + (Z)-3-aminoacrylate + carbamate  (intracellular)
   Genes: rutB

57. ATP:pseudouridine 5'-phosphotransferase (MNXR8046_i), EC 2.7.1.83
   H(+) + pseudouridine 5'-phosphate(2-) + ADP <-> ATP + pseudouridine  (intracellular)

58. ATP:CDP phosphotransferase (MNXR55760_i), EC 2.7.4.3, 2.7.4.6
   H(+) + CDP + ATP <-> CTP(3-) + ADP  (intracellular)
   Genes: ndk or MetaCyc_GH86_3481_MONOMER

59. CTP phosphohydrolase (MNXR55788_i), EC 3.1.3.2, 3.1.3.8, 3.1.4.16, 3.1.4.37, 3.6.1.15, 3.6.1.28, 3.6.1.3, 3.6.1.5, 3.6.1.6, 3.6.1.9, 3.6.3.44, 3.6.4.1, 3.6.4.12, 3.6.4.13, 3.6.4.2, 3.6.4.8, 3.6.4.9
   H2O + CTP(3-) <-> H(+) + CDP + phosphate  (intracellular)

60. ATP:CMP phosphotransferase (MNXR55182_i), EC 2.7.4.14, 2.7.4.25, 2.7.4.3
   CDP + ADP <-> ATP + CMP  (intracellular)
   Genes: cmk or MetaCyc_GH86_973_MONOMER

61. CDP phosphohydrolase (MNXR59079_i), EC 3.1.3.2, 3.1.3.31, 3.1.4.16, 3.1.4.37, 3.6.1.15, 3.6.1.5, 3.6.1.6, 3.6.1.9, 3.6.4.9
   H2O + CDP <-> H(+) + CMP + phosphate  (intracellular)

Genes: nrdB, nrdA, MetaCyc_GH86_11_MONOMER, MetaCyc_GH86_13_MONOMER, pyrH, cmk, MetaCyc_GH86_973_MONOMER, MetaCyc_GH86_1471_MONOMER, carA, carB, MetaCyc_GH86_2156_MONOMER, MetaCyc_GH86_2157_MONOMER, pyrB, MetaCyc_GH86_452_MONOMER, pyrC, pyrX, MetaCyc_GH86_353_MONOMER, pyrD, pyrE, MetaCyc_GH86_2863_MONOMER, pnp, rpoA, rpoZ, rpoB, rpoC, ndk, MetaCyc_GH86_3481_MONOMER, dcd, pyrG, MetaCyc_GH86_1391_MONOMER, MetaCyc_GH86_1776_MONOMER, upp, MetaCyc_GH86_31_MONOMER, BDGL_001126, surE, trxB, MetaCyc_GH86_145_MONOMER, MetaCyc_GH86_3175_MONOMER, MetaCyc_GH86_54_MONOMER, dnaE, holB, dnaX, dnaN, holC, holA, polA, dut, BDGL_003381, MetaCyc_GH86_157_MONOMER, tmk, thyA, MetaCyc_GH86_542_MONOMER, MetaCyc_GH86_3441_MONOMER, MetaCyc_GH86_2021_MONOMER, pyrF, MetaCyc_GH86_977_MONOMER, rutA, rutF, rutB, BDGL_001983, rutE, BDGL_002279, rutD, MetaCyc_GH86_1615_MONOMER, MetaCyc_GH86_573_MONOMER